One subsystem of AGORA2 Escherichia coli P0299483 3, a genome-scale metabolic model of Escherichia coli P0299483 3, version 2.01: 24 reactions and 19 genes.

1. 4-amino-4-deoxychorismate synthase, EC 2.6.1.85
   chorismate + L-glutamine → 4-amino-4-deoxychorismate + L-glutamate  (cytosol)
   Genes: 1125650.3.2120_22.peg or 1125650.3.3824_21.peg

2. 4-aminobenzoate synthase, EC 4.1.3.38
   4-amino-4-deoxychorismate → 4-Aminobenzoate + proton + Pyruvate  (cytosol)
   Genes: 1125650.3.1429.peg

3. dihydropteroate synthase, EC 2.5.1.15
   2-Amino-4-hydroxy-6-hydroxymethyl-7,8-dihydropteridine + 4-Aminobenzoate → Dihydropteroate + Water  (cytosol)
   Genes: ECP02994833_RS06110

4. dihydrofolate synthase, EC 6.3.2.12
   ATP + Dihydropteroate + L-glutamate → ADP + 7,8-Dihydrofolate + proton + hydrogenphosphate  (cytosol)
   Genes: 1125650.3.2664_11_19.peg

5. dihydrofolate reductase, EC 1.5.1.3
   7,8-Dihydrofolate + Nicotinamide adenine dinucleotide phosphate ⇌ Folate + Nicotinamide adenine dinucleotide phosphate - reduced  (cytosol)
   Genes: ECP02994833_RS14335 or ECP02994833_RS21845

6. Dihydrofolate Reductase, EC 1.5.1.3
   7,8-Dihydrofolate + proton + Nicotinamide adenine dinucleotide phosphate - reduced ⇌ Nicotinamide adenine dinucleotide phosphate + 5,6,7,8-Tetrahydrofolate  (cytosol)
   Genes: 1125650.3.306_12.peg

7. TetrahydrofolateL-glutamate gamma-ligase (ADP-forming), EC 6.3.2.17
   ATP + L-glutamate + 5,6,7,8-Tetrahydrofolate → ADP + proton + hydrogenphosphate + Tetrahydrofolyl-[Glu](2)  (cytosol)
   Genes: 1125650.3.2664_11_19.peg

8. dihydropteroate synthase, EC 2.5.1.15
   2-Amino-4-hydroxy-6-hydroxymethyl-7,8-dihydropteridine diphosphate + 4-Aminobenzoate → Dihydropteroate + Diphosphate  (cytosol)
   Genes: 1125650.3.3681.peg

9. Folylpolyglutamate Synthetase (10Fthf), EC 6.3.2.17
   10-Formyltetrahydrofolate + ATP + 4 L-glutamate → 10-formyltetrahydrofolate-[Glu](5) + ADP + 3 Water + proton + hydrogenphosphate  (cytosol)
   Genes: ECP02994833_RS10795 and ECP02994833_RS10795

10. alkaline phosphatase (Dihydroneopterin), EC 3.1.3.1
   7,8-dihydroneopterin 3-triphosphate(4-) + 3 Water → Dihydroneopterin + 2 proton + 3 hydrogenphosphate  (cytosol)
   Genes: ECP02994833_RS20170

11. dihydroneopterin aldolase, EC 4.1.2.25
   Dihydroneopterin → 2-Amino-4-hydroxy-6-hydroxymethyl-7,8-dihydropteridine + glycolaldehyde  (cytosol)
   Genes: 1125650.3.3539_7.peg

12. 2-amino-4-hydroxy-6-hydroxymethyldihydropteridine diphosphokinase, EC 2.7.6.3
   2-Amino-4-hydroxy-6-hydroxymethyl-7,8-dihydropteridine + ATP → 2-Amino-4-hydroxy-6-hydroxymethyl-7,8-dihydropteridine diphosphate + AMP + proton  (cytosol)
   Genes: 1125650.3.419.peg

13. Meso-diaminopimelate D-dehydrogenase, EC 1.4.1.16
   meso-2,6-Diaminoheptanedioate + Water + Nicotinamide adenine dinucleotide phosphate ⇌ proton + L-2-Amino-6-oxopimelate + Nicotinamide adenine dinucleotide phosphate - reduced + Ammonium  (cytosol)
   Genes: 1125650.3.3276.peg

14. Dihydroneopterin triphosphate pyrophosphatase, EC 3.6.1.-
   7,8-dihydroneopterin 3-triphosphate(4-) + Water → Dihydroneopterin monophosphate + proton + Diphosphate  (cytosol)

15. Dihydroneopterin monophosphate dephosphorylase, EC 3.6.1.-
   Dihydroneopterin monophosphate + Water → Dihydroneopterin + hydrogenphosphate  (cytosol)

16. 5-Formethyltetrahydrofolate Cyclo-Ligase, EC 6.3.3.2
   5-formyltetrahydrofolate(2-) + ATP → ADP + 5,10-Methenyltetrahydrofolate + hydrogenphosphate  (cytosol)
   Genes: ECP02994833_RS07570

17. Methenyltetrahydrofolate Cyclohydrolase, EC 3.5.4.9
   Water + 5,10-Methenyltetrahydrofolate ⇌ 10-Formyltetrahydrofolate + proton  (cytosol)
   Genes: ECP02994833_RS19435 and ECP02994833_RS19435

18. formyltetrahydrofolate deformylase, EC 3.5.1.10
   10-Formyltetrahydrofolate + Water → Formate + proton + 5,6,7,8-Tetrahydrofolate  (cytosol)
   Genes: ECP02994833_RS15920

19. Methylenetetrahydrofolate Dehydrogenase (NADP), EC 1.5.1.5
   5,10-Methylenetetrahydrofolate + Nicotinamide adenine dinucleotide phosphate ⇌ 5,10-Methenyltetrahydrofolate + Nicotinamide adenine dinucleotide phosphate - reduced  (cytosol)
   Genes: ECP02994833_RS19435 and ECP02994833_RS19435

20. methylenetetrahydrofolate reductase NADPH2, EC 1.5.1.20
   5-Methyltetrahydrofolate + Nicotinamide adenine dinucleotide phosphate ⇌ 2 proton + 5,10-Methylenetetrahydrofolate + Nicotinamide adenine dinucleotide phosphate - reduced  (cytosol)
   Genes: ECP02994833_RS02465

21. GTP 7, 8-8, 9-Dihydrolase, EC 3.5.4.16
   GTP + Water → Formamidopyrimidine nucleoside triphosphate  (cytosol)
   Genes: ECP02994833_RS11550

22. Formamidopyrimidine Nucleoside Triphosphate 7, 8-8, 9-Dihydrolase, EC 3.5.4.16
   Formamidopyrimidine nucleoside triphosphate + Water → 2,5-Diaminopyrimidine nucleoside triphosphate + Formate + proton  (cytosol)
   Genes: ECP02994833_RS11550

23. GTP 7, 8-8, 9-Dihydrolase, EC 3.5.4.16
   2,5-Diaminopyrimidine nucleoside triphosphate → 2,5-Diamino-6-(5-triphosphoryl-3,4-trihydroxy-2-oxopentyl)- amino-4-oxopyrimidine  (cytosol)
   Genes: ECP02994833_RS11550

24. 2-Amino-4-Hydroxy-6- (Erythro-1, 2, 3-Trihydroxypropyl) Dihydropteridine Triphosphate 7, 8-8, 9-Dihydrolase, EC 3.5.4.16
   7,8-dihydroneopterin 3-triphosphate(4-) + Water → 2,5-Diamino-6-(5-triphosphoryl-3,4-trihydroxy-2-oxopentyl)- amino-4-oxopyrimidine  (cytosol)
   Genes: ECP02994833_RS11550

Genes: 1125650.3.1429.peg, 1125650.3.2120_22.peg, 1125650.3.3824_21.peg, ECP02994833_RS20170, 1125650.3.3276.peg, ECP02994833_RS14335, ECP02994833_RS21845, 1125650.3.306_12.peg, 1125650.3.2664_11_19.peg, 1125650.3.3539_7.peg, ECP02994833_RS06110, 1125650.3.3681.peg, ECP02994833_RS10795, ECP02994833_RS07570, ECP02994833_RS15920, 1125650.3.419.peg, ECP02994833_RS02465, ECP02994833_RS19435, ECP02994833_RS11550

Subsystem: Folate metabolism